One subsystem of Results_151012_ethanol_0.25_iMM904_NADcorrected_1127_FTHFLm_YPEtoh_g_m_n_c (tlawrence3/Tasmanian-Devil), a genome-scale metabolic model of Saccharomyces cerevisiae S288C: 10 reactions and 12 genes.
The model file names no subsystems; reactions are grouped by the subsystem or pathway that their identifiers have in BiGG, VMH, KEGG or MetaCyc, so a group may be only a fragment of its pathway.

reaction | equation | compartment | EC | gene rule | PMID
Allantoate amidinohydrolase  reversible | Allantoate <=> Ureidoglycolate + Urea | cytosol | 3.5.3.4 | DAL2 | -
Imidazole-glycerol-3-phosphate synthase | L_Glutamine + 5 5 phospho 1 deoxyribulos 1 ylamino methylideneamino 1 5 phosphoribosyl imidazole 4 carboxamide => 5 Amino 1 5 Phospho D ribosyl imidazole 4 carboxamide + D erythro 1 Imidazol 4 yl glycerol 3 phosphate + L_Glutamate | cytosol | 2.4.2.-, 4.1.3.-, 4.3.2. | HIS7 | -
Imidazoleglycerol-phosphate dehydratase | D erythro 1 Imidazol 4 yl glycerol 3 phosphate => 3 Imidazol 4 yl 2 oxopropyl phosphate | cytosol | 4.2.1.19 | HIS3 | -
Histidinol-phosphate transaminase | L_Glutamate + 3 Imidazol 4 yl 2 oxopropyl phosphate => 2_Oxoglutarate + L Histidinol phosphate | cytosol | 2.6.1.9 | HIS5 | -
Histidinol-phosphatase | L Histidinol phosphate => L_Histidinol | cytosol | 3.1.3.15 | HIS2 | -
Histidinol dehydrogenase | L_Histidinol => L_Histidine | cytosol | 1.1.1.23 | HIS4 | -
Phosphoribosylpyrophosphate synthetase | alpha D Ribose 5 phosphate <=> 5 Phospho alpha D ribose 1 diphosphate | cytosol | 2.7.6.1 | PRS2 or PRS5 or PRS4 or PRS3 or PRS1 | -
ATP phosphoribosyltransferase | AMP + 5 Phospho alpha D ribose 1 diphosphate => 1 5 Phosphoribosyl ATP | cytosol | 2.4.2.17 | HIS1 | -
Phosphoribosyl-ATP pyrophosphatase | 1 5 Phosphoribosyl ATP => 1 5 Phosphoribosyl AMP | cytosol | 3.6.1.31 | HIS4 | -
Phosphoribosyl-AMP cyclohydrolase | 1 5 Phosphoribosyl AMP => 1 5 Phosphoribosyl 5 5 phosphoribosylamino methylideneaminoimidazole 4 carboxamide | cytosol | 3.5.4.19 | HIS4 | -

Subsystem: Histidine metabolism